10-trans-heptadecenoyl-CoA degradation (reductase-dependent, yeast) in an organism or community that the file does not name
Subsystem of Clostridium_sp_M62 (aitorres2/Analysis-of-Metabolic-Interactions-in-a-Synthetic-Consortium-Including-Butyrogenic-Gut-Microbes), a genome-scale metabolic model of an organism or community that the file does not name. It holds 24 reactions and 2 genes.

reaction | equation | compartment | EC | gene rule | PMID
Succinyl-CoA:acetyl-CoA C-acyltransferase | CoA + 3-Oxoadipyl-CoA => Acetyl-CoA + Succinyl-CoA | cytosol | 2.3.1.9, 2.3.1.16 | contig_34_83769_82594 | -
acetyl-CoA:propanoyl-CoA 2-C-acetyltransferase | Acetyl-CoA + Propionyl-CoA <=> CoA + 2-Methylacetoacetyl-CoA | cytosol | 2.3.1.9, 2.3.1.16 | contig_34_83769_82594 | -
butanoyl-CoA:acetyl-CoA C-butanoyltransferase | Acetyl-CoA + Butyryl-CoA <=> CoA + 3-Oxohexanoyl-CoA | cytosol | 2.3.1.9, 2.3.1.16 | contig_34_83769_82594 | -
Octanoyl-CoA:acetyl-CoA C-acyltransferase | Acetyl-CoA + Octanoyl-CoA <=> CoA + 3-Oxodecanoyl-CoA | cytosol | 2.3.1.9, 2.3.1.16 | contig_34_83769_82594 | -
myristoyl-CoA:acetylCoA C-myristoyltransferase | Acetyl-CoA + Myristoyl-CoA <=> CoA + 3-Oxopalmitoyl-CoA | cytosol | 2.3.1.9, 2.3.1.16 | contig_34_83769_82594 | -
Decanoyl-CoA:acetyl-CoA C-acyltransferase | Acetyl-CoA + Decanoyl-CoA <=> CoA + 3-Oxododecanoyl-CoA | cytosol | 2.3.1.9, 2.3.1.16 | contig_34_83769_82594 | -
Hexanoyl-CoA:acetyl-CoA C-acyltransferase | Acetyl-CoA + Hexanoyl-CoA <=> CoA + 3-Oxooctanoyl-CoA | cytosol | 2.3.1.9, 2.3.1.16 | contig_34_83769_82594 | -
rxn03796 | CoA + Benzoyl acetyl-CoA <=> H+ + Acetyl-CoA + Benzoyl-CoA | cytosol | 2.3.1.9, 2.3.1.16 | contig_34_83769_82594 | -
Acyl-CoA:acetyl-CoA C-acyltransferase | Acetyl-CoA + Acyl-CoA <=> CoA + 3-Oxoacyl-CoA | cytosol | 2.3.1.9, 2.3.1.16 | contig_34_83769_82594 | -
Lauroyl-CoA:acetyl-CoA C-acyltransferase | Acetyl-CoA + Lauroyl-CoA <=> CoA + 3-Oxotetradecanoyl-CoA | cytosol | 2.3.1.9, 2.3.1.16 | contig_34_83769_82594 | -
rxn07681 | Acetyl-CoA + OPC6-CoA <=> CoA + 3-Oxo-OPC8-CoA | cytosol | 2.3.1.9, 2.3.1.16 | contig_34_83769_82594 | -
rxn07685 | Acetyl-CoA + OPC4-CoA <=> CoA + 3-Oxo-OPC6-CoA | cytosol | 2.3.1.9, 2.3.1.16 | contig_34_83769_82594 | -
rxn07689 | Acetyl-CoA + (+)-7-Isojasmonic acid CoA <=> CoA + 3-Oxo-OPC4-CoA | cytosol | 2.3.1.9, 2.3.1.16 | contig_34_83769_82594 | -
rxn07727 | Acetyl-CoA + (4Z,7Z,10Z,13Z,16Z,19Z)-Docosahexaenoyl-CoA <=> CoA + (6Z,9Z,12Z,15Z,18Z,21Z)-3-Oxotetracosahexa-6,9,12,15,18,21-enoyl-CoA | cytosol | 2.3.1.9, 2.3.1.16 | contig_34_83769_82594 | -
rxn07743 | Acetyl-CoA + (4Z,7Z,10Z,13Z,16Z)-Docosapentaenoyl-CoA <=> CoA + (6Z,9Z,12Z,15Z,18Z)-3-Oxotetracosapenta-6,9,12,15,18-enoyl-CoA | cytosol | 2.3.1.9, 2.3.1.16 | contig_34_83769_82594 | -
7-methyl-3-oxo-6-octenoyl-CoA:acetyl-CoA C-acyltransferase | CoA + 7-Methyl-3-oxo-6-octenoyl-CoA <=> Acetyl-CoA + 5-Methylhex-4-enoyl-CoA | cytosol | 2.3.1.9, 2.3.1.16 | contig_34_83769_82594 | -
3-methylcrotonyl-CoA:acetyl-CoA C-acyltransferase | CoA + 5-Methyl-3-oxo-4-hexenoyl-CoA <=> H+ + Acetyl-CoA + Dimethylacryloyl-CoA | cytosol | 2.3.1.9, 2.3.1.16 | contig_34_83769_82594 | -
acetyl-CoA C-acyltransferase, putative / 3-ketoacyl-CoA thiolase, putative | CoA + 3alpha,7alpha-Dihydroxy-5beta-24-oxocholestanoyl-CoA => Propionyl-CoA + Chenodeoxyglycocholoyl-CoA | cytosol | 2.3.1.9, 2.3.1.16 | contig_34_83769_82594 | -
3-ketoacyl-CoA thiolase | CoA + 3-Oxostearoyl-CoA => H+ + Acetyl-CoA + Palmitoyl-CoA | cytosol | 2.3.1.9, 2.3.1.16 | contig_34_83769_82594 | -
acyl-CoA oxidase (hexadecanoyl-CoA), peroxisomal | O2 + Palmitoyl-CoA => H2O2 + (2E)-Hexadecenoyl-CoA | cytosol | 1.3.3.6 | contig_26_28215_27127 | -
acyl-CoA oxidase (octadecanoyl-CoA), peroxisomal | H+ + O2 + strcoa => H2O2 + (2E)-Octadecenoyl-CoA | cytosol | 1.3.3.6 | contig_26_28215_27127 | -
acyl-CoA oxidase | O2 + Myristoyl-CoA => H2O2 + (2E)-Tetradecenoyl-CoA | cytosol | 1.3.3.6 | contig_26_28215_27127 | -
acyl-CoA oxidase (dodecanoyl-CoA), peroxisomal | O2 + Lauroyl-CoA => H2O2 + (2E)-Dodecenoyl-CoA | cytosol | 1.3.3.6 | contig_26_28215_27127 | -
acyl-CoA oxidase (decanoyl-CoA), peroxisomal | O2 + Decanoyl-CoA => H2O2 + (2E)-Decenoyl-CoA | cytosol | 1.3.3.6 | contig_26_28215_27127 | -

Genes: contig_34_83769_82594, contig_26_28215_27127